One subsystem of 572010.4 (emmamglass/ProbioticsAndWomensHealth), a genome-scale metabolic model of Slackia isoflavoniconvertens: 6 reactions and 1 gene.
The model file names no subsystems; reactions are grouped by the subsystem or pathway that their identifiers have in BiGG, VMH, KEGG or MetaCyc, so a group may be only a fragment of its pathway.
Gene identifiers with a prefix, such as cso:CLS_19590, appear to be sequence matches in KEGG and can belong to other species.

1. 2-(2'-methylthio)ethylmalate hydroxymutase, EC 5.4.4.-
   2-(2'-Methylthio)ethylmalate <=> 3-(2'-Methylthio)ethylmalate  (cytosol)
   Genes: cso:CLS_19590

2. 2-(3'-methylthio)heptylmalate hydroxymutase, EC 5.4.4.-
   2-(7'-Methylthio)heptylmalate <=> 3-(7'-Methylthio)heptylmalate  (cytosol)
   Genes: cso:CLS_19590

3. 2-(3'-methylthio)butylmalate hydroxymutase, EC 5.4.4.-
   2-(4'-Methylthio)butylmalate <=> 3-(4'-Methylthio)butylmalate  (cytosol)
   Genes: cso:CLS_19590

4. 2-(3'-methylthio)pentylmalate hydroxymutase, EC 5.4.4.-
   2-(5'-Methylthio)pentylmalate <=> 3-(5'-Methylthio)pentylmalate  (cytosol)
   Genes: cso:CLS_19590

5. 2-(3'-methylthio)hexylmalate hydroxymutase, EC 5.4.4.-
   2-(6'-Methylthio)hexylmalate <=> 3-(6'-Methylthio)hexylmalate  (cytosol)
   Genes: cso:CLS_19590

6. 2-(3'-methylthio)propylmalate hydroxymutase, EC 5.4.4.-
   2-(3'-Methylthio)propylmalate <=> 3-(3'-Methylthio)propylmalate  (cytosol)
   Genes: cso:CLS_19590

Subsystem: Glucosinolate biosynthesis